Cardiolipin Biosynthesis CL(i-12:0/i-17:0/i-14:0/a-25:0) (SMP0052827, PW053735)

Organism: Homo sapiens
Category: Disease

Summary
Cardiolipin (CL) is an important component of the inner mitochondrial membrane where it constitutes about 20% of the total lipid composition. It is essential for the optimal function of numerous enzymes that are involved in mitochondrial energy metabolism. (Wikipedia) Cardiolipin biosynthesis occurs mainly in the mitochondria, but there also exists an alternative synthesis route for CDP-diacylglycerol that takes place in the endoplasmic reticulum. This second route may supplement this pathway. All membrane-localized enzymes are coloured dark green in the image. First, dihydroxyacetone phosphate (or glycerone phosphate) from glycolysis is used by the cytosolic enzyme glycerol-3-phosphate dehydrogenase [NAD(+)] to synthesize sn-glycerol 3-phosphate. Second, the mitochondrial outer membrane enzyme glycerol-3-phosphate acyltransferase esterifies an acyl-group to the sn-1 position of sn-glycerol 3-phosphate to form 1-acyl-sn-glycerol 3-phosphate (lysophosphatidic acid or LPA). Third, the enzyme 1-acyl-sn-glycerol-3-phosphate acyltransferase converts LPA into phosphatidic acid (PA or 1,2-diacyl-sn-glycerol 3-phosphate) by esterifying an acyl-group to the sn-2 position of the glycerol backbone. PA is then transferred to the inner mitochondrial membrane to continue cardiolipin synthesis. Fourth, magnesium-dependent phosphatidate cytidylyltransferase catalyzes the conversion of PA into CDP-diacylglycerol. Fifth, CDP-diacylglycerol--glycerol-3-phosphate 3-phosphatidyltransferase synthesizes phosphatidylglycerophosphate (PGP). Sixth, phosphatidylglycerophosphatase and protein-tyrosine phosphatase dephosphorylates PGP to form phosphatidylglycerol (PG). Last, cardiolipin synthase catalyzes the synthesis of cardiolipin by transferring a phosphatidyl group from a second CDP-diacylglycerol to PG. It requires a divalent metal cation cofactor. Newly synthesized cardiolipins undergo remodeling, a process carried out by the enzyme tafazzin. A mutated tafazzin gene disrupts this post-synthetic remodeling and causes Barth syndrome (BTHS), an X-linked human disease (PMID: 16973164). BTHS patients seem to lack acyl specificity and consequently, many potential cardiolipin species can exist (PMID: 16226238).

Proteins
Phosphatidate cytidylyltransferase 2 (CDS2, O95674); Cardiolipin synthase (CRLS1, Q9UJA2); CDP-diacylglycerol--glycerol-3-phosphate 3-phosphatidyltransferase, mitochondrial (PGS1, Q32NB8); Glycerol-3-phosphate acyltransferase 1, mitochondrial (GPAM, Q9HCL2); Glycerol-3-phosphate dehydrogenase [NAD(+)], cytoplasmic (GPD1, P21695); Phosphatidylglycerophosphatase and protein-tyrosine phosphatase 1 (PTPMT1, Q8WUK0); 1-acyl-sn-glycerol-3-phosphate acyltransferase epsilon (AGPAT5, Q9NUQ2)

Metabolites
CDP-DG(i-12:0/i-17:0); CDP-DG(i-14:0/a-25:0); CL(i-12:0/i-17:0/i-14:0/a-25:0); Coenzyme A; Cytidine monophosphate; Cytidine triphosphate; Dihydroxyacetone phosphate; Glycerol 3-phosphate; Hydrogen Ion; Isododecanoyl-CoA; Isoheptadecanoyl-CoA; LPA(i-12:0/0:0); NAD; NADH; PA(i-12:0/i-17:0); PG(i-12:0/i-17:0); PGP(i-12:0/i-17:0); Phosphate; Pyrophosphate; Water

Reactions
1. NADH + Dihydroxyacetone phosphate + Hydrogen Ion => NAD + Glycerol 3-phosphate; enzyme: Glycerol-3-phosphate dehydrogenase [NAD(+)], cytoplasmic (GPD1)
2. Isododecanoyl-CoA + Glycerol 3-phosphate => Coenzyme A + LPA(i-12:0/0:0); enzyme: Glycerol-3-phosphate acyltransferase 1, mitochondrial (GPAM)
3. LPA(i-12:0/0:0) + Isoheptadecanoyl-CoA => Coenzyme A + PA(i-12:0/i-17:0); enzyme: 1-acyl-sn-glycerol-3-phosphate acyltransferase epsilon (AGPAT5)
4. Cytidine triphosphate + PA(i-12:0/i-17:0) => CDP-DG(i-12:0/i-17:0) + Pyrophosphate; enzyme: Phosphatidate cytidylyltransferase 2 (CDS2); EC 2.7.7.41
5. CDP-DG(i-12:0/i-17:0) + Glycerol 3-phosphate => Cytidine monophosphate + PGP(i-12:0/i-17:0); enzyme: CDP-diacylglycerol--glycerol-3-phosphate 3-phosphatidyltransferase, mitochondrial (PGS1); EC 2.7.8.5
6. PGP(i-12:0/i-17:0) + Water => PG(i-12:0/i-17:0) + Phosphate; enzyme: Phosphatidylglycerophosphatase and protein-tyrosine phosphatase 1 (PTPMT1)
7. CDP-DG(i-14:0/a-25:0) + PG(i-12:0/i-17:0) => Cytidine monophosphate + CL(i-12:0/i-17:0/i-14:0/a-25:0); enzyme: Cardiolipin synthase (CRLS1)

Linked pathways
Glycolysis via Dihydroxyacetone phosphate

References
PMID 16678169, PMID 21173190, PMID 22409430, PMID 18238778, PMID 16460752, PMID 24549054, PMID 7772607, PMID 14702039, PMID 17974005